Urea cycle in Alistipes onderdonkii WAL 8169 = DSM 19147
Subsystem of Alistipes onderdonkii DSM 19147 (Venkateshwaran-32/microbiome_butyrate_production_research-), a genome-scale metabolic model of Alistipes onderdonkii WAL 8169 = DSM 19147. It holds 8 reactions and 8 genes.

reaction | equation | compartment | EC | gene rule | PMID
ACGS: N-acetylglutamate synthase | Acetyl-CoA + L-glutamate(1-) => N-acetyl-L-glutamate(2-) + CoA + H+ | cytoplasm | 2.3.1.1 | 1120974.3.peg.1417 | -
ACODAr: Acetylornithine deacetylase, reversible | N(2)-acetyl-L-ornithine + H2O <=> acetate + Ornithine | cytoplasm | 3.5.1.14, 3.5.1.16 | g.29550.CDS.1147 or g.29550.CDS.163 | -
CITRH: L Citrulline N5 carbamoyldihydrolase | L-citrulline + H2O + 2 H+ <=> CO2 + Ammonium + Ornithine | cytoplasm | - | g.29550.CDS.30 | -
ORNDC: Ornithine Decarboxylase | H+ + Ornithine => CO2 + Putrescine | cytoplasm | 4.1.1.17 | g.29550.CDS.1171 | -
AGPR: N-acetyl-g-glutamyl-phosphate reductase | 2-acetamido-5-oxopentanoate + NADP+ + phosphate <=> N-acetyl-L-gamma-glutamyl phosphate(3-) + H+ + NADPH | cytoplasm | 1.2.1.38 | 1120974.3.peg.1419 | -
ARGN: Arginase | L-argininium(1+) + H2O => Ornithine + Urea | cytoplasm | 3.5.3.1 | g.29550.CDS.189 | -
G5SADs: L-Glutamate 5-Semialdehyde Dehydratase (Spontaneous) | L-Glutamate 5-semialdehyde => 1-Pyrroline-5-carboxylate + H2O + H+ | cytoplasm | - | unknown gene | -
r0085: 2-Oxoglutaramate Amidohydrolase | 2-oxoglutaramate + H2O => 2-Oxoglutarate + Ammonium | cytoplasm | 3.5.1.111, 3.5.1.3 | g.29550.CDS.894 | -

Genes: 1120974.3.peg.1417, g.29550.CDS.1147, g.29550.CDS.163, 1120974.3.peg.1419, g.29550.CDS.189, g.29550.CDS.30, g.29550.CDS.1171, g.29550.CDS.894